495.30 (emmamglass/ProbioticsAndWomensHealth): Carotenoid biosynthesis
Organism: Neisseria elongata
10 reactions and 4 genes.
The model file names no subsystems; reactions are grouped by the subsystem or pathway that their identifiers have in BiGG, VMH, KEGG or MetaCyc, so a group may be only a fragment of its pathway.
Identifiers like nel:NELON_09785 are KEGG genes, often of other species, which seem to stand in for this genome's matching genes.

1. Prephytoene-Diphosphate Synthase, EC 2.5.1.32, 2.5.1.99
   2 Geranylgeranyl diphosphate -> PPi + H+ + Prephytoene diphosphate  (cytosol)
   Genes: nel:NELON_09785 or azo:azo1883

2. Prephytoene-Diphosphate Synthase, EC 2.5.1.32
   Prephytoene diphosphate <-> 15-cis-Phytoene + PPi + H+  (cytosol)
   Genes: nel:NELON_09785 or azo:azo1883

3. 15-cis-phytoene:plastoquinone oxidoreductase, EC 1.3.5.5
   15-cis-Phytoene + Plastoquinone <-> (15Z,9'Z)-di-cis-phytofluene + Plastoquinol  (cytosol)
   Genes: sva:SVA_2656

4. 15,9'-dicis-phytofluene:plastoquinone oxidoreductase, EC 1.3.5.5
   Plastoquinone + (15Z,9'Z)-di-cis-phytofluene <-> Plastoquinol + (6E,10Z,12E,14E,16Z,18E,20E,22Z,26E)-2,6,10,14,19,23,27,31-octamethyldotriaconta-2,6,10,12,14,16,18,20,22,26,30-undecaene  (cytosol)
   Genes: sva:SVA_2656

5. PSase, EC 2.5.1.32
   Prephytoene diphosphate <-> Phytoene + PPi + H+  (cytosol)
   Genes: nel:NELON_09785 or azo:azo1883

6. S-Adenosyl-L-Methionine:Demethylspheroidene O-Methyltransferase, EC 2.1.1.-, 2.1.1.210
   3,4-Dehydrorhodopin + S-Adenosyl-L-methionine <-> Anhydrorhodovibrin + S-Adenosyl-homocysteine + H+  (cytosol)
   Genes: erf:FIU90_13820

7. S-Adenosyl-L-Methionine:Demethylspheroidene O-Methyltransferase, EC 2.1.1.-, 2.1.1.210
   Hydroxyspirilloxanthin + S-Adenosyl-L-methionine <-> Spirilloxanthin + S-Adenosyl-homocysteine + H+  (cytosol)
   Genes: erf:FIU90_13820

8. S-Adenosyl-L-Methionine:Demethylspheroidene O-Methyltransferase, EC 2.1.1.210
   Rhodopin + S-Adenosyl-L-methionine <-> 3,4-Dihydroanhydrorhodovibrin + S-Adenosyl-homocysteine + H+  (cytosol)
   Genes: erf:FIU90_13820

9. S-Adenosyl-L-Methionine:Demethylspheroidene O-Methyltransferase, EC 2.1.1.210
   3',4'-Dihydrorhodovibrin + S-Adenosyl-L-methionine <-> 3,4,3',4'-Tetrahydrospirilloxanthin + S-Adenosyl-homocysteine + H+  (cytosol)
   Genes: erf:FIU90_13820

10. S-Adenosyl-L-Methionine:Demethylspheroidene O-Methyltransferase, EC 2.1.1.210
   Demethylspheroidene + S-Adenosyl-L-methionine <-> Spheroidene + S-Adenosyl-homocysteine + H+  (cytosol)
   Genes: erf:FIU90_13820

Genes: nel:NELON_09785, azo:azo1883, erf:FIU90_13820, sva:SVA_2656